Pathway: Degradation of aromatic compounds - Rissa tridactyla (black-legged kittiwake)
KEGG pathway rtd01220
Organism: Rissa tridactyla (black-legged kittiwake) (Eukaryotes > Animals > Birds > other Neoaves)
Derived from the reference map by orthology, which does not show that the pathway is active here.
Class: Pathway map

Microorganisms are known to be capable of degrading diverse chemical substances including man-made chemicals in the environment that are mostly aromatic compounds. This diagram illustrates combination patterns of reaction modules for biodegradation of aromatic compounds, consisting of three main types of ring dihydroxylation modules, followed by meta- or ortho-cleavage modules, together with an optional preprocessing module for converting methyl group to carboxyl group on the aromatic ring.

## Reactions
  epsilon-Caprolactone => 6-Hydroxyhexanoic acid. epsilon-Caprolactone + H2O <=> 6-Hydroxyhexanoic acid (R03751, EC 3.1.1.17). Catalysed by gluconolactonase: 128904169, 128916505.
  6-Hydroxyhexanoic acid => Adipate semialdehyde. 6-Hydroxyhexanoic acid + NADP+ <=> Adipate semialdehyde + NADPH + H+ (R05231, EC 1.1.1.2). Catalysed by alcohol dehydrogenase (NADP+): AKR1A1 (128913363).
  1-Hydroxymethylnaphthalene => 1-Naphthaldehyde. 1-Hydroxymethylnaphthalene + NAD+ <=> 1-Naphthaldehyde + NADH + H+ (R06917, EC 1.1.1.1). Catalysed by S-(hydroxymethyl)glutathione dehydrogenase / alcohol dehydrogenase: 128910001.
  (2-Naphthyl)methanol => 2-Naphthaldehyde. (2-Naphthyl)methanol + NAD+ <=> 2-Naphthaldehyde + NADH + H+ (R06927, EC 1.1.1.1). Catalysed by S-(hydroxymethyl)glutathione dehydrogenase / alcohol dehydrogenase: 128910001.
